One subsystem of Path2Models BMID000000140378, a genome-scale metabolic model of Rhizobium leguminosarum bv. trifolii (strain WSM2304): 3 reactions and 3 genes.
The model assigns no subsystems; reactions are grouped by the KEGG pathway of their KEGG reaction, so a group may be only a fragment of its pathway. Arrows are two-way because the pipeline did not curate directions.

reaction | equation | compartment | EC | gene rule | PMID
L-Valine:2-oxoglutarate aminotransferase | 3-methyl-2-oxobutanoate + L-glutamate <=> L-valine zwitterion + 2-oxoglutarate | intracellular | 2.6.1.42, 2.6.1.6 | Rleg2_0832 or Rleg2_2487 or MetaCyc_GJB3_2521_MONOMER | -
L-Isoleucine:2-oxoglutarate aminotransferase | 2-oxoglutarate + L-isoleucine zwitterion <=> (S)-3-methyl-2-oxovalerate + L-glutamate | intracellular | 2.6.1.42, 2.6.1.67 | Rleg2_0832 or Rleg2_2487 or MetaCyc_GJB3_2521_MONOMER | -
L-Leucine:2-oxoglutarate aminotransferase | 4-methyl-2-oxopentanoate + L-glutamate <=> L-leucine zwitterion + 2-oxoglutarate | intracellular | 2.6.1.42, 2.6.1.6, 2.6.1.67 | Rleg2_0832 or Rleg2_2487 or MetaCyc_GJB3_2521_MONOMER | -

Genes: Rleg2_0832, Rleg2_2487, MetaCyc_GJB3_2521_MONOMER

Subsystem: Glucosinolate biosynthesis